450.90 (emmamglass/PATHGENN): Amino sugar and nucleotide sugar metabolism
Organism: Legionella longbeachae
17 reactions and 19 genes.
The model file names no subsystems; reactions are grouped by the subsystem or pathway that their identifiers have in BiGG, VMH, KEGG or MetaCyc, so a group may be only a fragment of its pathway.
Identifiers like nim:W01_07660 are KEGG genes, often of other species, which seem to stand in for this genome's matching genes.

1. Udp-4-Deoxy-4-Formamido-L-Arabinose:Undecaprenyl-Phosphate 4-Deoxy-4-Formamido-L-Arabinosyltransferase (rxn07476_c), EC 2.4.2.-, 2.7.8.30
   Undecaprenylphosphate + UDP-L-Ara4FN + H+ <-> Undecaprenyl phosphate alpha-L-Ara4FN + UDP  (cytosol)
   Genes: nim:W01_07660

2. N-Acetyl-D-glucosamine-6-phosphate amidohydrolase (rxn01484_c), EC 3.5.1.25
   N-Acetyl-D-glucosamine 6-phosphate + H2O <-> D-Glucosamine phosphate + Acetate  (cytosol)
   Genes: llo:LLO_1006

3. Phosphoglucosamine Mutase (rxn32450_c), EC 5.4.2.10
   D-Glucosamine phosphate <-> D-Glucosamine1-phosphate  (cytosol)
   Genes: llo:LLO_0274

4. Glucosamine-1-Phosphate N-Acetyltransferase (rxn30020_c), EC 2.3.1.157
   Acetyl-CoA + D-Glucosamine1-phosphate -> CoA + H+ + N-Acetyl-D-glucosamine1-phosphate  (cytosol)
   Genes: llo:LLO_0190

5. Udp-N-Acetylglucosamine Diphosphorylase (rxn30068_c), EC 2.7.7.23
   N-Acetyl-D-glucosamine1-phosphate + UTP <-> PPi + UDP-N-acetylglucosamine  (cytosol)
   Genes: llo:LLO_0190

6. UDP-N-acetyl-D-glucosamine 2-epimerase (rxn00297_c), EC 5.1.3.14
   UDP-N-acetylglucosamine <-> UDP-N-acetyl-D-mannosamine  (cytosol)
   Genes: llo:LLO_0217

7. Udp-N-Acetylglucosamine Hydro-Lyase (Inverting; Udp-2-Acetamido-2,6-Dideoxy-Beta-L-Arabino-Hexos-4-Ulose-Forming) (rxn16543_c), EC 4.2.1.115
   UDP-N-acetylglucosamine -> UDP-2-acetamido-2,6-dideoxy-beta-L-arabino-4-hexulose + H2O  (cytosol)
   Genes: llo:LLO_0236 or paea:R70723_26790

8. Phosphoenolpyruvate:Udp-N-Acetyl-D-Glucosamine 1-Carboxyvinyl-Transferase (rxn00461_c), EC 2.5.1.7
   UDP-N-acetylglucosamine + Phosphoenolpyruvate -> UDP-N-acetylglucosamine enolpyruvate + Phosphate  (cytosol)
   Genes: llo:LLO_2016 or mpli:E1742_16830

9. UDP-N-acetylmuramate:NADP+ oxidoreductase (rxn02285_c), EC 1.1.1.158, 1.3.1.98
   NADP + UDP-MurNAc <-> UDP-N-acetylglucosamine enolpyruvate + NADPH + H+  (cytosol)
   Genes: llo:LLO_2755

10. UDP-N-acetylmuramate:NADP+ oxidoreductase (rxn02284_c), EC 1.1.1.158, 1.3.1.98
   UDP-MurNAc + NAD <-> NADH + H+ + UDP-N-acetylglucosamine enolpyruvate  (cytosol)
   Genes: llo:LLO_2755

11. rxn04703 (rxn04703_c), EC 1.1.1.-
   UDP-N-acetyl-D-galactosamine + H2O + 2 NAD <-> UDP-N-acetyl-D-galactosaminuronic acid + 2 NADH + 3 H+  (cytosol)
   Genes: llo:LLO_0383

12. chitobiose N-acetylglucosaminohydrolase (rxn15005_c), EC 3.2.1.52
   Chitobiose + H2O <-> 2 N-Acetyl-beta-D-glucosamine  (cytosol)
   Genes: llo:LLO_1023 or llo:LLO_0330 or llo:LLO_2462 or pth:PTH_2281

13. CDPglucose 4,6-hydro-lyase (rxn01750_c), EC 4.2.1.45
   CDP-glucose -> CDP-4-dehydro-6-deoxy-D-glucose + H2O  (cytosol)
   Genes: llo:LLO_0219

14. CDP-4-dehydro-3,6-dideoxy-D-glucose:NAD+ 3-oxydoreductase (rxn02432_c), EC 1.17.1.1
   CDP-4-dehydro-3,6-dideoxy-D-glucose + H2O + NAD <-> NADH + H+ + CDP-4-dehydro-6-deoxy-D-glucose  (cytosol)
   Genes: llo:LLO_0085 or age:AA314_09680

15. CDP-4-dehydro-3,6-dideoxy-D-glucose:NADP+ 3-oxydoreductase (rxn02433_c), EC 1.17.1.1
   H2O + NADP + CDP-4-dehydro-3,6-dideoxy-D-glucose <-> NADPH + H+ + CDP-4-dehydro-6-deoxy-D-glucose  (cytosol)
   Genes: llo:LLO_0085 or age:AA314_09680

16. CTP:N-acetylneuraminate cytidylyltransferase (rxn15146_c), EC 2.7.7.43
   5-acetamido-3,5-dideoxy-D-glycero-beta-D-galacto-non-2-ulopyranosonate + CTP -> CMP-N-acetylneuraminate + PPi + H+  (cytosol)
   Genes: grc:GI584_08490

17. Ctp:N-Glycoloylneuraminate Cytidylyltransferase (rxn02943_c), EC 2.7.7.43
   NeuNGc + CTP -> CMP-NeuNGc + PPi + H+  (cytosol)
   Genes: grc:GI584_08490

Genes: nim:W01_07660, llo:LLO_0217, llo:LLO_1006, llo:LLO_0383, llo:LLO_1023, llo:LLO_0330, llo:LLO_2462, pth:PTH_2281, llo:LLO_2755, llo:LLO_0236, paea:R70723_26790, llo:LLO_0219, llo:LLO_2016, mpli:E1742_16830, llo:LLO_0085, age:AA314_09680, llo:LLO_0274, llo:LLO_0190, grc:GI584_08490